Reactions with no subsystem in Homo sapiens (part 32 of 103)
Subsystem of ecHuman-isozyme (HanhanXioyoge/ECOMAP), a genome-scale metabolic model of Homo sapiens. It holds 23914 reactions and 2328 genes.

7492. Metabolism (Formation/Degradation) of PheThrLys
   2 H2O + Phenylalanyl-Threonyl-Lysine → lysine + phenylalanine + threonine  (cytosol)

7493. Metabolism (Formation/Degradation) of PheTyrLys (reversible)
   lysine + phenylalanine + tyrosine → 2 H2O + Phenylalanyl-Tyrosinyl-Lysine  (cytosol)

7494. Metabolism (Formation/Degradation) of PheTyrLys
   2 H2O + Phenylalanyl-Tyrosinyl-Lysine → lysine + phenylalanine + tyrosine  (cytosol)

7495. Metabolism (Formation/Degradation) of ProLysPro (reversible)
   lysine + 2 proline → 2 H2O + Prolyl-Lysyl-Proline  (cytosol)

7496. Metabolism (Formation/Degradation) of ProLysPro
   2 H2O + Prolyl-Lysyl-Proline → lysine + 2 proline  (cytosol)

7497. Metabolism (Formation/Degradation) of ProTrpLys (reversible)
   lysine + proline + tryptophan → 2 H2O + Prolyl-Tryptophanyl-Lysine  (cytosol)

7498. Metabolism (Formation/Degradation) of ProTrpLys
   2 H2O + Prolyl-Tryptophanyl-Lysine → lysine + proline + tryptophan  (cytosol)

7499. Metabolism (Formation/Degradation) of SerPheLys (reversible)
   lysine + phenylalanine + serine → 2 H2O + Seryl-Phenylalanyl-Lysine  (cytosol)

7500. Metabolism (Formation/Degradation) of SerPheLys
   2 H2O + Seryl-Phenylalanyl-Lysine → lysine + phenylalanine + serine  (cytosol)

7501. Metabolism (Formation/Degradation) of TrpLys (reversible)
   lysine + tryptophan → H2O + Tryptophanyl-Lysine  (cytosol)

7502. Metabolism (Formation/Degradation) of TrpLys
   H2O + Tryptophanyl-Lysine → lysine + tryptophan  (cytosol)

7503. Metabolism (Formation/Degradation) of ValLysTyr (reversible)
   lysine + tyrosine + valine → 2 H2O + Valyl-Lysyl-Tyrosine  (cytosol)

7504. Metabolism (Formation/Degradation) of ValLysTyr
   2 H2O + Valyl-Lysyl-Tyrosine → lysine + tyrosine + valine  (cytosol)

7505. L-Tyrosine:oxygen oxidoreductase, EC 1.14.18.1
   2 H+ + O2 + tyrosine → H2O + L-dopa  (cytosol)
   Genes: TYR

7506. L-tyrosine:2-oxoglutarate aminotransferase, EC 2.6.1.1, 2.6.1.5, 2.6.1.57
   AKG + tyrosine → 4-hydroxyphenylpyruvate + glutamate  (cytosol)
   Genes: GOT2

7507. L-tyrosine:2-oxoglutarate aminotransferase, EC 2.6.1.1, 2.6.1.5, 2.6.1.57
   AKG + tyrosine → 4-hydroxyphenylpyruvate + glutamate  (cytosol)
   Genes: TAT

7508. L-Tyrosine:oxygen oxidoreductase (deaminating), EC 1.4.3.2
   H2O + O2 + tyrosine → 4-hydroxyphenylpyruvate + H+ + H2O2 + NH3  (cytosol)
   Genes: IL4I1

7509. L-tyrosine carboxy-lyase (tyramine-forming), EC 4.1.1.28
   H+ + tyrosine → CO2 + tyramine  (cytosol)
   Genes: DDC

7510. MAR06793, EC 1.11.1.8
   iodine + tyrosine → 3-iodo-L-tyrosine + H+ + hydroiodic acid  (cytosol)
   Genes: TPO

7511. MAR06794, EC 1.11.1.8
   3-iodo-L-tyrosine + iodine → 3,5-diiodo-L-tyrosine + H+ + hydroiodic acid  (cytosol)
   Genes: TPO

7512. MAR06795, EC 1.11.1.8
   2 3,5-diiodo-L-tyrosine + H2O2 → dehydroalanine + 2 H2O + thyroxine  (cytosol)
   Genes: TPO

7513. 2-aminoacrylate aminohydrolase, EC 4.3.1.17, 4.3.1.19
   dehydroalanine + H2O → H+ + NH3 + pyruvate  (cytosol)
   Genes: SDS

7514. 2-aminoacrylate aminohydrolase, EC 4.3.1.17, 4.3.1.19
   dehydroalanine + H2O → H+ + NH3 + pyruvate  (cytosol)
   Genes: SDSL

7515. 2-aminoacrylate aminohydrolase, EC 4.3.1.17, 4.3.1.19
   dehydroalanine + H2O → H+ + NH3 + pyruvate  (cytosol)
   Genes: SRR

7516. MAR08062
   dehydroalanine + NADPH + PAPS → L-cysteate + NADP+ + PAP  (cytosol)
   Genes: SULT1A3

7517. 3-sulfo-L-alanine carboxy-lyase (taurine-forming), EC 4.1.1.15, 4.1.1.29
   H+ + L-cysteate → CO2 + taurine  (cytosol)
   Genes: GAD1

7518. 3-sulfo-L-alanine carboxy-lyase (taurine-forming), EC 4.1.1.15, 4.1.1.29
   H+ + L-cysteate → CO2 + taurine  (cytosol)
   Genes: GAD2

7519. 3-sulfo-L-alanine carboxy-lyase (taurine-forming), EC 4.1.1.15, 4.1.1.29
   H+ + L-cysteate → CO2 + taurine  (cytosol)
   Genes: CSAD

7520. L-cysteate:2-oxoglutarate aminotransferase (reversible), EC 2.6.1.1, 2.6.1.3
   AKG + L-cysteate → 3-sulfopyruvate + glutamate  (cytosol)
   Genes: GOT1

7521. (R)-2-hydroxyacid:NAD+ oxidoreductase (reversible), EC 1.1.1.37
   3-sulfopyruvate + H+ + NADH → (S)-3-sulfolactate + NAD+  (cytosol)
   Genes: MDH1

7522. (R)-2-hydroxyacid:NAD+ oxidoreductase, EC 1.1.1.37
   (S)-3-sulfolactate + NAD+ → 3-sulfopyruvate + H+ + NADH  (cytosol)
   Genes: MDH1

7523. (R)-2-hydroxyacid:NAD+ oxidoreductase (reversible), EC 1.1.1.37
   3-sulfopyruvate + H+ + NADH → (S)-3-sulfolactate + NAD+  (cytosol)
   Genes: MDH1B

7524. (R)-2-hydroxyacid:NAD+ oxidoreductase, EC 1.1.1.37
   (S)-3-sulfolactate + NAD+ → 3-sulfopyruvate + H+ + NADH  (cytosol)
   Genes: MDH1B

7525. L-cysteate:2-oxoglutarate aminotransferase (reversible), EC 2.6.1.1, 2.6.1.3
   AKG + L-cysteate → 3-sulfopyruvate + glutamate  (cytosol)
   Genes: GOT2

7526. (reversible), EC 2.4.1.17
   thyroxine + UDP-glucuronate → 3,5,3,5-tetraiodo-L-thyronine-beta-D-glucuronoside + H+ + UDP  (cytosol)
   Genes: UGT2B10

7527. MAR06800_EXP_1, EC 2.4.1.17
   3,5,3,5-tetraiodo-L-thyronine-beta-D-glucuronoside + H+ + UDP → thyroxine + UDP-glucuronate  (cytosol)
   Genes: UGT2B10

7528. (reversible), EC 2.4.1.17
   thyroxine + UDP-glucuronate → 3,5,3,5-tetraiodo-L-thyronine-beta-D-glucuronoside + H+ + UDP  (cytosol)
   Genes: UGT2B15

7529. MAR06800_EXP_10, EC 2.4.1.17
   3,5,3,5-tetraiodo-L-thyronine-beta-D-glucuronoside + H+ + UDP → thyroxine + UDP-glucuronate  (cytosol)
   Genes: UGT2B15

7530. (reversible), EC 2.4.1.17
   thyroxine + UDP-glucuronate → 3,5,3,5-tetraiodo-L-thyronine-beta-D-glucuronoside + H+ + UDP  (cytosol)
   Genes: UGT2B17

7531. MAR06800_EXP_11, EC 2.4.1.17
   3,5,3,5-tetraiodo-L-thyronine-beta-D-glucuronoside + H+ + UDP → thyroxine + UDP-glucuronate  (cytosol)
   Genes: UGT2B17

7532. (reversible), EC 2.4.1.17
   thyroxine + UDP-glucuronate → 3,5,3,5-tetraiodo-L-thyronine-beta-D-glucuronoside + H+ + UDP  (cytosol)
   Genes: UGT2B11

7533. MAR06800_EXP_12, EC 2.4.1.17
   3,5,3,5-tetraiodo-L-thyronine-beta-D-glucuronoside + H+ + UDP → thyroxine + UDP-glucuronate  (cytosol)
   Genes: UGT2B11

7534. (reversible), EC 2.4.1.17
   thyroxine + UDP-glucuronate → 3,5,3,5-tetraiodo-L-thyronine-beta-D-glucuronoside + H+ + UDP  (cytosol)
   Genes: UGT1A5

7535. MAR06800_EXP_13, EC 2.4.1.17
   3,5,3,5-tetraiodo-L-thyronine-beta-D-glucuronoside + H+ + UDP → thyroxine + UDP-glucuronate  (cytosol)
   Genes: UGT1A5

7536. (reversible), EC 2.4.1.17
   thyroxine + UDP-glucuronate → 3,5,3,5-tetraiodo-L-thyronine-beta-D-glucuronoside + H+ + UDP  (cytosol)
   Genes: UGT1A9

7537. MAR06800_EXP_14, EC 2.4.1.17
   3,5,3,5-tetraiodo-L-thyronine-beta-D-glucuronoside + H+ + UDP → thyroxine + UDP-glucuronate  (cytosol)
   Genes: UGT1A9

7538. (reversible), EC 2.4.1.17
   thyroxine + UDP-glucuronate → 3,5,3,5-tetraiodo-L-thyronine-beta-D-glucuronoside + H+ + UDP  (cytosol)
   Genes: UGT1A1

7539. MAR06800_EXP_15, EC 2.4.1.17
   3,5,3,5-tetraiodo-L-thyronine-beta-D-glucuronoside + H+ + UDP → thyroxine + UDP-glucuronate  (cytosol)
   Genes: UGT1A1

7540. (reversible), EC 2.4.1.17
   thyroxine + UDP-glucuronate → 3,5,3,5-tetraiodo-L-thyronine-beta-D-glucuronoside + H+ + UDP  (cytosol)
   Genes: UGT1A8

7541. MAR06800_EXP_16, EC 2.4.1.17
   3,5,3,5-tetraiodo-L-thyronine-beta-D-glucuronoside + H+ + UDP → thyroxine + UDP-glucuronate  (cytosol)
   Genes: UGT1A8

7542. (reversible), EC 2.4.1.17
   thyroxine + UDP-glucuronate → 3,5,3,5-tetraiodo-L-thyronine-beta-D-glucuronoside + H+ + UDP  (cytosol)
   Genes: UGT1A10

7543. MAR06800_EXP_17, EC 2.4.1.17
   3,5,3,5-tetraiodo-L-thyronine-beta-D-glucuronoside + H+ + UDP → thyroxine + UDP-glucuronate  (cytosol)
   Genes: UGT1A10

7544. (reversible), EC 2.4.1.17
   thyroxine + UDP-glucuronate → 3,5,3,5-tetraiodo-L-thyronine-beta-D-glucuronoside + H+ + UDP  (cytosol)
   Genes: UGT1A3

7545. MAR06800_EXP_18, EC 2.4.1.17
   3,5,3,5-tetraiodo-L-thyronine-beta-D-glucuronoside + H+ + UDP → thyroxine + UDP-glucuronate  (cytosol)
   Genes: UGT1A3

7546. (reversible), EC 2.4.1.17
   thyroxine + UDP-glucuronate → 3,5,3,5-tetraiodo-L-thyronine-beta-D-glucuronoside + H+ + UDP  (cytosol)
   Genes: UGT1A7

7547. MAR06800_EXP_19, EC 2.4.1.17
   3,5,3,5-tetraiodo-L-thyronine-beta-D-glucuronoside + H+ + UDP → thyroxine + UDP-glucuronate  (cytosol)
   Genes: UGT1A7

7548. (reversible), EC 2.4.1.17
   thyroxine + UDP-glucuronate → 3,5,3,5-tetraiodo-L-thyronine-beta-D-glucuronoside + H+ + UDP  (cytosol)
   Genes: UGT2A3

7549. MAR06800_EXP_2, EC 2.4.1.17
   3,5,3,5-tetraiodo-L-thyronine-beta-D-glucuronoside + H+ + UDP → thyroxine + UDP-glucuronate  (cytosol)
   Genes: UGT2A3

7550. (reversible), EC 2.4.1.17
   thyroxine + UDP-glucuronate → 3,5,3,5-tetraiodo-L-thyronine-beta-D-glucuronoside + H+ + UDP  (cytosol)
   Genes: UGT1A4

7551. MAR06800_EXP_20, EC 2.4.1.17
   3,5,3,5-tetraiodo-L-thyronine-beta-D-glucuronoside + H+ + UDP → thyroxine + UDP-glucuronate  (cytosol)
   Genes: UGT1A4

7552. (reversible), EC 2.4.1.17
   thyroxine + UDP-glucuronate → 3,5,3,5-tetraiodo-L-thyronine-beta-D-glucuronoside + H+ + UDP  (cytosol)
   Genes: UGT2B28

7553. MAR06800_EXP_3, EC 2.4.1.17
   3,5,3,5-tetraiodo-L-thyronine-beta-D-glucuronoside + H+ + UDP → thyroxine + UDP-glucuronate  (cytosol)
   Genes: UGT2B28

7554. (reversible), EC 2.4.1.17
   thyroxine + UDP-glucuronate → 3,5,3,5-tetraiodo-L-thyronine-beta-D-glucuronoside + H+ + UDP  (cytosol)
   Genes: UGT3A1

7555. MAR06800_EXP_4, EC 2.4.1.17
   3,5,3,5-tetraiodo-L-thyronine-beta-D-glucuronoside + H+ + UDP → thyroxine + UDP-glucuronate  (cytosol)
   Genes: UGT3A1

7556. (reversible), EC 2.4.1.17
   thyroxine + UDP-glucuronate → 3,5,3,5-tetraiodo-L-thyronine-beta-D-glucuronoside + H+ + UDP  (cytosol)
   Genes: UGT2B4

7557. MAR06800_EXP_5, EC 2.4.1.17
   3,5,3,5-tetraiodo-L-thyronine-beta-D-glucuronoside + H+ + UDP → thyroxine + UDP-glucuronate  (cytosol)
   Genes: UGT2B4

7558. (reversible), EC 2.4.1.17
   thyroxine + UDP-glucuronate → 3,5,3,5-tetraiodo-L-thyronine-beta-D-glucuronoside + H+ + UDP  (cytosol)
   Genes: UGT1A6

7559. MAR06800_EXP_6, EC 2.4.1.17
   3,5,3,5-tetraiodo-L-thyronine-beta-D-glucuronoside + H+ + UDP → thyroxine + UDP-glucuronate  (cytosol)
   Genes: UGT1A6

7560. (reversible), EC 2.4.1.17
   thyroxine + UDP-glucuronate → 3,5,3,5-tetraiodo-L-thyronine-beta-D-glucuronoside + H+ + UDP  (cytosol)
   Genes: UGT3A2

7561. MAR06800_EXP_7, EC 2.4.1.17
   3,5,3,5-tetraiodo-L-thyronine-beta-D-glucuronoside + H+ + UDP → thyroxine + UDP-glucuronate  (cytosol)
   Genes: UGT3A2

7562. (reversible), EC 2.4.1.17
   thyroxine + UDP-glucuronate → 3,5,3,5-tetraiodo-L-thyronine-beta-D-glucuronoside + H+ + UDP  (cytosol)
   Genes: UGT2B7

7563. MAR06800_EXP_8, EC 2.4.1.17
   3,5,3,5-tetraiodo-L-thyronine-beta-D-glucuronoside + H+ + UDP → thyroxine + UDP-glucuronate  (cytosol)
   Genes: UGT2B7

7564. (reversible), EC 2.4.1.17
   thyroxine + UDP-glucuronate → 3,5,3,5-tetraiodo-L-thyronine-beta-D-glucuronoside + H+ + UDP  (cytosol)
   Genes: UGT2A1

7565. MAR06800_EXP_9, EC 2.4.1.17
   3,5,3,5-tetraiodo-L-thyronine-beta-D-glucuronoside + H+ + UDP → thyroxine + UDP-glucuronate  (cytosol)
   Genes: UGT2A1

7566. 3,3',5-triiodo-L-thyronine,iodide:acceptor oxidoreductase (iodinating) (reversible), EC 1.97.1.10
   NADPH + thyroxine → iodide + NADP+ + triiodothyronine  (cytosol)
   Genes: DIO2

7567. MAR06826_EXP_1, EC 1.97.1.10, 1.97.1.11
   3,3-diiodo-L-thyronine + iodide + NADP+ → NADPH + triiodothyronine  (cytosol)
   Genes: DIO3

7568. (reversible), EC 2.4.1.17
   triiodothyronine + UDP-glucuronate → 3,5,3-triiodo-L-thyronine-beta-D-glucuronoside + H+ + UDP  (cytosol)
   Genes: UGT2B10

7569. MAR06798_EXP_1, EC 2.4.1.17
   3,5,3-triiodo-L-thyronine-beta-D-glucuronoside + H+ + UDP → triiodothyronine + UDP-glucuronate  (cytosol)
   Genes: UGT2B10

7570. (reversible), EC 2.4.1.17
   triiodothyronine + UDP-glucuronate → 3,5,3-triiodo-L-thyronine-beta-D-glucuronoside + H+ + UDP  (cytosol)
   Genes: UGT2B15

7571. MAR06798_EXP_10, EC 2.4.1.17
   3,5,3-triiodo-L-thyronine-beta-D-glucuronoside + H+ + UDP → triiodothyronine + UDP-glucuronate  (cytosol)
   Genes: UGT2B15

7572. (reversible), EC 2.4.1.17
   triiodothyronine + UDP-glucuronate → 3,5,3-triiodo-L-thyronine-beta-D-glucuronoside + H+ + UDP  (cytosol)
   Genes: UGT2B17

7573. MAR06798_EXP_11, EC 2.4.1.17
   3,5,3-triiodo-L-thyronine-beta-D-glucuronoside + H+ + UDP → triiodothyronine + UDP-glucuronate  (cytosol)
   Genes: UGT2B17

7574. (reversible), EC 2.4.1.17
   triiodothyronine + UDP-glucuronate → 3,5,3-triiodo-L-thyronine-beta-D-glucuronoside + H+ + UDP  (cytosol)
   Genes: UGT2B11

7575. MAR06798_EXP_12, EC 2.4.1.17
   3,5,3-triiodo-L-thyronine-beta-D-glucuronoside + H+ + UDP → triiodothyronine + UDP-glucuronate  (cytosol)
   Genes: UGT2B11

7576. (reversible), EC 2.4.1.17
   triiodothyronine + UDP-glucuronate → 3,5,3-triiodo-L-thyronine-beta-D-glucuronoside + H+ + UDP  (cytosol)
   Genes: UGT1A5

7577. MAR06798_EXP_13, EC 2.4.1.17
   3,5,3-triiodo-L-thyronine-beta-D-glucuronoside + H+ + UDP → triiodothyronine + UDP-glucuronate  (cytosol)
   Genes: UGT1A5

7578. (reversible), EC 2.4.1.17
   triiodothyronine + UDP-glucuronate → 3,5,3-triiodo-L-thyronine-beta-D-glucuronoside + H+ + UDP  (cytosol)
   Genes: UGT1A9

7579. MAR06798_EXP_14, EC 2.4.1.17
   3,5,3-triiodo-L-thyronine-beta-D-glucuronoside + H+ + UDP → triiodothyronine + UDP-glucuronate  (cytosol)
   Genes: UGT1A9

7580. (reversible), EC 2.4.1.17
   triiodothyronine + UDP-glucuronate → 3,5,3-triiodo-L-thyronine-beta-D-glucuronoside + H+ + UDP  (cytosol)
   Genes: UGT1A1

7581. MAR06798_EXP_15, EC 2.4.1.17
   3,5,3-triiodo-L-thyronine-beta-D-glucuronoside + H+ + UDP → triiodothyronine + UDP-glucuronate  (cytosol)
   Genes: UGT1A1

7582. (reversible), EC 2.4.1.17
   triiodothyronine + UDP-glucuronate → 3,5,3-triiodo-L-thyronine-beta-D-glucuronoside + H+ + UDP  (cytosol)
   Genes: UGT1A8

7583. MAR06798_EXP_16, EC 2.4.1.17
   3,5,3-triiodo-L-thyronine-beta-D-glucuronoside + H+ + UDP → triiodothyronine + UDP-glucuronate  (cytosol)
   Genes: UGT1A8

7584. (reversible), EC 2.4.1.17
   triiodothyronine + UDP-glucuronate → 3,5,3-triiodo-L-thyronine-beta-D-glucuronoside + H+ + UDP  (cytosol)
   Genes: UGT1A10

7585. MAR06798_EXP_17, EC 2.4.1.17
   3,5,3-triiodo-L-thyronine-beta-D-glucuronoside + H+ + UDP → triiodothyronine + UDP-glucuronate  (cytosol)
   Genes: UGT1A10

7586. (reversible), EC 2.4.1.17
   triiodothyronine + UDP-glucuronate → 3,5,3-triiodo-L-thyronine-beta-D-glucuronoside + H+ + UDP  (cytosol)
   Genes: UGT1A3

7587. MAR06798_EXP_18, EC 2.4.1.17
   3,5,3-triiodo-L-thyronine-beta-D-glucuronoside + H+ + UDP → triiodothyronine + UDP-glucuronate  (cytosol)
   Genes: UGT1A3

7588. (reversible), EC 2.4.1.17
   triiodothyronine + UDP-glucuronate → 3,5,3-triiodo-L-thyronine-beta-D-glucuronoside + H+ + UDP  (cytosol)
   Genes: UGT1A7

7589. MAR06798_EXP_19, EC 2.4.1.17
   3,5,3-triiodo-L-thyronine-beta-D-glucuronoside + H+ + UDP → triiodothyronine + UDP-glucuronate  (cytosol)
   Genes: UGT1A7

7590. (reversible), EC 2.4.1.17
   triiodothyronine + UDP-glucuronate → 3,5,3-triiodo-L-thyronine-beta-D-glucuronoside + H+ + UDP  (cytosol)
   Genes: UGT2A3

7591. MAR06798_EXP_2, EC 2.4.1.17
   3,5,3-triiodo-L-thyronine-beta-D-glucuronoside + H+ + UDP → triiodothyronine + UDP-glucuronate  (cytosol)
   Genes: UGT2A3

7592. (reversible), EC 2.4.1.17
   triiodothyronine + UDP-glucuronate → 3,5,3-triiodo-L-thyronine-beta-D-glucuronoside + H+ + UDP  (cytosol)
   Genes: UGT1A4

7593. MAR06798_EXP_20, EC 2.4.1.17
   3,5,3-triiodo-L-thyronine-beta-D-glucuronoside + H+ + UDP → triiodothyronine + UDP-glucuronate  (cytosol)
   Genes: UGT1A4

7594. (reversible), EC 2.4.1.17
   triiodothyronine + UDP-glucuronate → 3,5,3-triiodo-L-thyronine-beta-D-glucuronoside + H+ + UDP  (cytosol)
   Genes: UGT2B28

7595. MAR06798_EXP_3, EC 2.4.1.17
   3,5,3-triiodo-L-thyronine-beta-D-glucuronoside + H+ + UDP → triiodothyronine + UDP-glucuronate  (cytosol)
   Genes: UGT2B28

7596. (reversible), EC 2.4.1.17
   triiodothyronine + UDP-glucuronate → 3,5,3-triiodo-L-thyronine-beta-D-glucuronoside + H+ + UDP  (cytosol)
   Genes: UGT3A1

7597. MAR06798_EXP_4, EC 2.4.1.17
   3,5,3-triiodo-L-thyronine-beta-D-glucuronoside + H+ + UDP → triiodothyronine + UDP-glucuronate  (cytosol)
   Genes: UGT3A1

7598. (reversible), EC 2.4.1.17
   triiodothyronine + UDP-glucuronate → 3,5,3-triiodo-L-thyronine-beta-D-glucuronoside + H+ + UDP  (cytosol)
   Genes: UGT2B4

7599. MAR06798_EXP_5, EC 2.4.1.17
   3,5,3-triiodo-L-thyronine-beta-D-glucuronoside + H+ + UDP → triiodothyronine + UDP-glucuronate  (cytosol)
   Genes: UGT2B4

7600. (reversible), EC 2.4.1.17
   triiodothyronine + UDP-glucuronate → 3,5,3-triiodo-L-thyronine-beta-D-glucuronoside + H+ + UDP  (cytosol)
   Genes: UGT1A6

7601. MAR06798_EXP_6, EC 2.4.1.17
   3,5,3-triiodo-L-thyronine-beta-D-glucuronoside + H+ + UDP → triiodothyronine + UDP-glucuronate  (cytosol)
   Genes: UGT1A6

7602. (reversible), EC 2.4.1.17
   triiodothyronine + UDP-glucuronate → 3,5,3-triiodo-L-thyronine-beta-D-glucuronoside + H+ + UDP  (cytosol)
   Genes: UGT3A2

7603. MAR06798_EXP_7, EC 2.4.1.17
   3,5,3-triiodo-L-thyronine-beta-D-glucuronoside + H+ + UDP → triiodothyronine + UDP-glucuronate  (cytosol)
   Genes: UGT3A2

7604. (reversible), EC 2.4.1.17
   triiodothyronine + UDP-glucuronate → 3,5,3-triiodo-L-thyronine-beta-D-glucuronoside + H+ + UDP  (cytosol)
   Genes: UGT2B7

7605. MAR06798_EXP_8, EC 2.4.1.17
   3,5,3-triiodo-L-thyronine-beta-D-glucuronoside + H+ + UDP → triiodothyronine + UDP-glucuronate  (cytosol)
   Genes: UGT2B7

7606. (reversible), EC 2.4.1.17
   triiodothyronine + UDP-glucuronate → 3,5,3-triiodo-L-thyronine-beta-D-glucuronoside + H+ + UDP  (cytosol)
   Genes: UGT2A1

7607. MAR06798_EXP_9, EC 2.4.1.17
   3,5,3-triiodo-L-thyronine-beta-D-glucuronoside + H+ + UDP → triiodothyronine + UDP-glucuronate  (cytosol)
   Genes: UGT2A1

7608. (reversible), EC 1.97.1.10, 1.97.1.11
   NADPH + triiodothyronine → 3,3-diiodo-L-thyronine + iodide + NADP+  (cytosol)
   Genes: DIO3

7609. MAR06826_EXP_2, EC 1.97.1.10, 1.97.1.11
   3,3-diiodo-L-thyronine + iodide + NADP+ → NADPH + triiodothyronine  (cytosol)
   Genes: DIO2

7610. (reversible), EC 1.97.1.10, 1.97.1.11
   NADPH + triiodothyronine → 3,3-diiodo-L-thyronine + iodide + NADP+  (cytosol)
   Genes: DIO2

7611. MAR06826_EXP_3, EC 1.97.1.10, 1.97.1.11
   3,3-diiodo-L-thyronine + iodide + NADP+ → NADPH + triiodothyronine  (cytosol)
   Genes: DIO1

7612. (reversible), EC 1.97.1.10, 1.97.1.11
   NADPH + triiodothyronine → 3,3-diiodo-L-thyronine + iodide + NADP+  (cytosol)
   Genes: DIO1

7613. MAR06828_EXP_1, EC 2.4.1.17
   3,3-diiodo-L-thyronine + UDP-glucuronate → 3,3-diiodo-L-thyronine-beta-D-glucuronoside + H+ + UDP  (cytosol)
   Genes: UGT2B10

7614. MAR06828_EXP_10, EC 2.4.1.17
   3,3-diiodo-L-thyronine + UDP-glucuronate → 3,3-diiodo-L-thyronine-beta-D-glucuronoside + H+ + UDP  (cytosol)
   Genes: UGT2B15

7615. MAR06828_EXP_11, EC 2.4.1.17
   3,3-diiodo-L-thyronine + UDP-glucuronate → 3,3-diiodo-L-thyronine-beta-D-glucuronoside + H+ + UDP  (cytosol)
   Genes: UGT2B17

7616. MAR06828_EXP_12, EC 2.4.1.17
   3,3-diiodo-L-thyronine + UDP-glucuronate → 3,3-diiodo-L-thyronine-beta-D-glucuronoside + H+ + UDP  (cytosol)
   Genes: UGT2B11

7617. MAR06828_EXP_13, EC 2.4.1.17
   3,3-diiodo-L-thyronine + UDP-glucuronate → 3,3-diiodo-L-thyronine-beta-D-glucuronoside + H+ + UDP  (cytosol)
   Genes: UGT1A5

7618. MAR06828_EXP_14, EC 2.4.1.17
   3,3-diiodo-L-thyronine + UDP-glucuronate → 3,3-diiodo-L-thyronine-beta-D-glucuronoside + H+ + UDP  (cytosol)
   Genes: UGT1A9

7619. MAR06828_EXP_15, EC 2.4.1.17
   3,3-diiodo-L-thyronine + UDP-glucuronate → 3,3-diiodo-L-thyronine-beta-D-glucuronoside + H+ + UDP  (cytosol)
   Genes: UGT1A1

7620. MAR06828_EXP_16, EC 2.4.1.17
   3,3-diiodo-L-thyronine + UDP-glucuronate → 3,3-diiodo-L-thyronine-beta-D-glucuronoside + H+ + UDP  (cytosol)
   Genes: UGT1A8

7621. MAR06828_EXP_17, EC 2.4.1.17
   3,3-diiodo-L-thyronine + UDP-glucuronate → 3,3-diiodo-L-thyronine-beta-D-glucuronoside + H+ + UDP  (cytosol)
   Genes: UGT1A10

7622. MAR06828_EXP_18, EC 2.4.1.17
   3,3-diiodo-L-thyronine + UDP-glucuronate → 3,3-diiodo-L-thyronine-beta-D-glucuronoside + H+ + UDP  (cytosol)
   Genes: UGT1A3

7623. MAR06828_EXP_19, EC 2.4.1.17
   3,3-diiodo-L-thyronine + UDP-glucuronate → 3,3-diiodo-L-thyronine-beta-D-glucuronoside + H+ + UDP  (cytosol)
   Genes: UGT1A7

7624. MAR06828_EXP_2, EC 2.4.1.17
   3,3-diiodo-L-thyronine + UDP-glucuronate → 3,3-diiodo-L-thyronine-beta-D-glucuronoside + H+ + UDP  (cytosol)
   Genes: UGT2A3

7625. MAR06828_EXP_20, EC 2.4.1.17
   3,3-diiodo-L-thyronine + UDP-glucuronate → 3,3-diiodo-L-thyronine-beta-D-glucuronoside + H+ + UDP  (cytosol)
   Genes: UGT1A4

7626. MAR06828_EXP_3, EC 2.4.1.17
   3,3-diiodo-L-thyronine + UDP-glucuronate → 3,3-diiodo-L-thyronine-beta-D-glucuronoside + H+ + UDP  (cytosol)
   Genes: UGT2B28

7627. MAR06828_EXP_4, EC 2.4.1.17
   3,3-diiodo-L-thyronine + UDP-glucuronate → 3,3-diiodo-L-thyronine-beta-D-glucuronoside + H+ + UDP  (cytosol)
   Genes: UGT3A1

7628. MAR06828_EXP_5, EC 2.4.1.17
   3,3-diiodo-L-thyronine + UDP-glucuronate → 3,3-diiodo-L-thyronine-beta-D-glucuronoside + H+ + UDP  (cytosol)
   Genes: UGT2B4

7629. MAR06828_EXP_6, EC 2.4.1.17
   3,3-diiodo-L-thyronine + UDP-glucuronate → 3,3-diiodo-L-thyronine-beta-D-glucuronoside + H+ + UDP  (cytosol)
   Genes: UGT1A6

7630. MAR06828_EXP_7, EC 2.4.1.17
   3,3-diiodo-L-thyronine + UDP-glucuronate → 3,3-diiodo-L-thyronine-beta-D-glucuronoside + H+ + UDP  (cytosol)
   Genes: UGT3A2

7631. MAR06828_EXP_8, EC 2.4.1.17
   3,3-diiodo-L-thyronine + UDP-glucuronate → 3,3-diiodo-L-thyronine-beta-D-glucuronoside + H+ + UDP  (cytosol)
   Genes: UGT2B7

7632. MAR06828_EXP_9, EC 2.4.1.17
   3,3-diiodo-L-thyronine + UDP-glucuronate → 3,3-diiodo-L-thyronine-beta-D-glucuronoside + H+ + UDP  (cytosol)
   Genes: UGT2A1

7633. MAR06829_EXP_1, EC 2.8.2.-
   3,3-diiodo-L-thyronine + PAPS → 3,3-diiodo-L-thyronine-4-O-sulfate + H+ + PAP  (cytosol)
   Genes: NDST1

7634. MAR06831, EC 3.1.6.2
   3,3-diiodo-L-thyronine-4-O-sulfate + H2O → 3,3-diiodo-L-thyronine + H+ + sulfate  (cytosol)
   Genes: STS

7635. MAR06829_EXP_10, EC 2.8.2.-
   3,3-diiodo-L-thyronine + PAPS → 3,3-diiodo-L-thyronine-4-O-sulfate + H+ + PAP  (cytosol)
   Genes: CHST7

7636. MAR06829_EXP_11, EC 2.8.2.-
   3,3-diiodo-L-thyronine + PAPS → 3,3-diiodo-L-thyronine-4-O-sulfate + H+ + PAP  (cytosol)
   Genes: HS2ST1

7637. MAR06829_EXP_12, EC 2.8.2.-
   3,3-diiodo-L-thyronine + PAPS → 3,3-diiodo-L-thyronine-4-O-sulfate + H+ + PAP  (cytosol)
   Genes: CHST9

7638. MAR06829_EXP_13, EC 2.8.2.-
   3,3-diiodo-L-thyronine + PAPS → 3,3-diiodo-L-thyronine-4-O-sulfate + H+ + PAP  (cytosol)
   Genes: GAL3ST2

7639. MAR06829_EXP_14, EC 2.8.2.-
   3,3-diiodo-L-thyronine + PAPS → 3,3-diiodo-L-thyronine-4-O-sulfate + H+ + PAP  (cytosol)
   Genes: NDST3

7640. MAR06829_EXP_15, EC 2.8.2.-
   3,3-diiodo-L-thyronine + PAPS → 3,3-diiodo-L-thyronine-4-O-sulfate + H+ + PAP  (cytosol)
   Genes: NDST2

7641. MAR06829_EXP_16, EC 2.8.2.-
   3,3-diiodo-L-thyronine + PAPS → 3,3-diiodo-L-thyronine-4-O-sulfate + H+ + PAP  (cytosol)
   Genes: HS6ST2

7642. MAR06829_EXP_17, EC 2.8.2.-
   3,3-diiodo-L-thyronine + PAPS → 3,3-diiodo-L-thyronine-4-O-sulfate + H+ + PAP  (cytosol)
   Genes: SULT1B1

7643. MAR06829_EXP_18, EC 2.8.2.-
   3,3-diiodo-L-thyronine + PAPS → 3,3-diiodo-L-thyronine-4-O-sulfate + H+ + PAP  (cytosol)
   Genes: CHST2

7644. MAR06829_EXP_19, EC 2.8.2.-
   3,3-diiodo-L-thyronine + PAPS → 3,3-diiodo-L-thyronine-4-O-sulfate + H+ + PAP  (cytosol)
   Genes: GAL3ST3

7645. MAR06829_EXP_2, EC 2.8.2.-
   3,3-diiodo-L-thyronine + PAPS → 3,3-diiodo-L-thyronine-4-O-sulfate + H+ + PAP  (cytosol)
   Genes: UST

7646. MAR06829_EXP_20, EC 2.8.2.-
   3,3-diiodo-L-thyronine + PAPS → 3,3-diiodo-L-thyronine-4-O-sulfate + H+ + PAP  (cytosol)
   Genes: CHST6

7647. MAR06829_EXP_21, EC 2.8.2.-
   3,3-diiodo-L-thyronine + PAPS → 3,3-diiodo-L-thyronine-4-O-sulfate + H+ + PAP  (cytosol)
   Genes: HS6ST3

7648. MAR06829_EXP_22, EC 2.8.2.-
   3,3-diiodo-L-thyronine + PAPS → 3,3-diiodo-L-thyronine-4-O-sulfate + H+ + PAP  (cytosol)
   Genes: GAL3ST4

7649. MAR06829_EXP_23, EC 2.8.2.-
   3,3-diiodo-L-thyronine + PAPS → 3,3-diiodo-L-thyronine-4-O-sulfate + H+ + PAP  (cytosol)
   Genes: SULT1C4

7650. MAR06829_EXP_24, EC 2.8.2.-
   3,3-diiodo-L-thyronine + PAPS → 3,3-diiodo-L-thyronine-4-O-sulfate + H+ + PAP  (cytosol)
   Genes: SULT1C2

7651. MAR06829_EXP_3, EC 2.8.2.-
   3,3-diiodo-L-thyronine + PAPS → 3,3-diiodo-L-thyronine-4-O-sulfate + H+ + PAP  (cytosol)
   Genes: CHST10

7652. MAR06829_EXP_4, EC 2.8.2.-
   3,3-diiodo-L-thyronine + PAPS → 3,3-diiodo-L-thyronine-4-O-sulfate + H+ + PAP  (cytosol)
   Genes: CHST8

7653. MAR06829_EXP_5, EC 2.8.2.-
   3,3-diiodo-L-thyronine + PAPS → 3,3-diiodo-L-thyronine-4-O-sulfate + H+ + PAP  (cytosol)
   Genes: SULT4A1

7654. MAR06829_EXP_6, EC 2.8.2.-
   3,3-diiodo-L-thyronine + PAPS → 3,3-diiodo-L-thyronine-4-O-sulfate + H+ + PAP  (cytosol)
   Genes: CHST5

7655. MAR06829_EXP_7, EC 2.8.2.-
   3,3-diiodo-L-thyronine + PAPS → 3,3-diiodo-L-thyronine-4-O-sulfate + H+ + PAP  (cytosol)
   Genes: HS6ST1

7656. MAR06829_EXP_8, EC 2.8.2.-
   3,3-diiodo-L-thyronine + PAPS → 3,3-diiodo-L-thyronine-4-O-sulfate + H+ + PAP  (cytosol)
   Genes: NDST4

7657. MAR06829_EXP_9, EC 2.8.2.-
   3,3-diiodo-L-thyronine + PAPS → 3,3-diiodo-L-thyronine-4-O-sulfate + H+ + PAP  (cytosol)
   Genes: CHST4

7658. MAR06834_EXP_1, EC 1.97.1.10
   3,3-diiodo-L-thyronine + iodide + NADP+ → NADPH + reverse triiodthyronine  (cytosol)
   Genes: DIO2

7659. (reversible), EC 1.97.1.10
   NADPH + reverse triiodthyronine → 3,3-diiodo-L-thyronine + iodide + NADP+  (cytosol)
   Genes: DIO2

7660. MAR06834_EXP_2, EC 1.97.1.10
   3,3-diiodo-L-thyronine + iodide + NADP+ → NADPH + reverse triiodthyronine  (cytosol)
   Genes: DIO1

7661. (reversible), EC 1.97.1.10
   NADPH + reverse triiodthyronine → 3,3-diiodo-L-thyronine + iodide + NADP+  (cytosol)
   Genes: DIO1

7662. MAR06840_EXP_1, EC 1.97.1.10
   3,5-diiodo-L-thyronine + iodide + NADP+ → NADPH + triiodothyronine  (cytosol)
   Genes: DIO2

7663. (reversible), EC 1.97.1.10
   NADPH + triiodothyronine → 3,5-diiodo-L-thyronine + iodide + NADP+  (cytosol)
   Genes: DIO2

7664. MAR06840_EXP_2, EC 1.97.1.10
   3,5-diiodo-L-thyronine + iodide + NADP+ → NADPH + triiodothyronine  (cytosol)
   Genes: DIO1

7665. (reversible), EC 1.97.1.10
   NADPH + triiodothyronine → 3,5-diiodo-L-thyronine + iodide + NADP+  (cytosol)
   Genes: DIO1

7666. (reversible), EC 2.4.1.17
   3,5-diiodo-L-thyronine + UDP-glucuronate → 3,5-diiodo-L-thyronine-beta-D-glucuronoside + H+ + UDP  (cytosol)
   Genes: UGT2B10

7667. MAR06842_EXP_1, EC 2.4.1.17
   3,5-diiodo-L-thyronine-beta-D-glucuronoside + H+ + UDP → 3,5-diiodo-L-thyronine + UDP-glucuronate  (cytosol)
   Genes: UGT2B10

7668. (reversible), EC 2.4.1.17
   3,5-diiodo-L-thyronine + UDP-glucuronate → 3,5-diiodo-L-thyronine-beta-D-glucuronoside + H+ + UDP  (cytosol)
   Genes: UGT2B15

7669. MAR06842_EXP_10, EC 2.4.1.17
   3,5-diiodo-L-thyronine-beta-D-glucuronoside + H+ + UDP → 3,5-diiodo-L-thyronine + UDP-glucuronate  (cytosol)
   Genes: UGT2B15

7670. (reversible), EC 2.4.1.17
   3,5-diiodo-L-thyronine + UDP-glucuronate → 3,5-diiodo-L-thyronine-beta-D-glucuronoside + H+ + UDP  (cytosol)
   Genes: UGT2B17

7671. MAR06842_EXP_11, EC 2.4.1.17
   3,5-diiodo-L-thyronine-beta-D-glucuronoside + H+ + UDP → 3,5-diiodo-L-thyronine + UDP-glucuronate  (cytosol)
   Genes: UGT2B17

7672. (reversible), EC 2.4.1.17
   3,5-diiodo-L-thyronine + UDP-glucuronate → 3,5-diiodo-L-thyronine-beta-D-glucuronoside + H+ + UDP  (cytosol)
   Genes: UGT2B11

7673. MAR06842_EXP_12, EC 2.4.1.17
   3,5-diiodo-L-thyronine-beta-D-glucuronoside + H+ + UDP → 3,5-diiodo-L-thyronine + UDP-glucuronate  (cytosol)
   Genes: UGT2B11

7674. (reversible), EC 2.4.1.17
   3,5-diiodo-L-thyronine + UDP-glucuronate → 3,5-diiodo-L-thyronine-beta-D-glucuronoside + H+ + UDP  (cytosol)
   Genes: UGT1A5

7675. MAR06842_EXP_13, EC 2.4.1.17
   3,5-diiodo-L-thyronine-beta-D-glucuronoside + H+ + UDP → 3,5-diiodo-L-thyronine + UDP-glucuronate  (cytosol)
   Genes: UGT1A5

7676. (reversible), EC 2.4.1.17
   3,5-diiodo-L-thyronine + UDP-glucuronate → 3,5-diiodo-L-thyronine-beta-D-glucuronoside + H+ + UDP  (cytosol)
   Genes: UGT1A9

7677. MAR06842_EXP_14, EC 2.4.1.17
   3,5-diiodo-L-thyronine-beta-D-glucuronoside + H+ + UDP → 3,5-diiodo-L-thyronine + UDP-glucuronate  (cytosol)
   Genes: UGT1A9

7678. (reversible), EC 2.4.1.17
   3,5-diiodo-L-thyronine + UDP-glucuronate → 3,5-diiodo-L-thyronine-beta-D-glucuronoside + H+ + UDP  (cytosol)
   Genes: UGT1A1

7679. MAR06842_EXP_15, EC 2.4.1.17
   3,5-diiodo-L-thyronine-beta-D-glucuronoside + H+ + UDP → 3,5-diiodo-L-thyronine + UDP-glucuronate  (cytosol)
   Genes: UGT1A1

7680. (reversible), EC 2.4.1.17
   3,5-diiodo-L-thyronine + UDP-glucuronate → 3,5-diiodo-L-thyronine-beta-D-glucuronoside + H+ + UDP  (cytosol)
   Genes: UGT1A8

7681. MAR06842_EXP_16, EC 2.4.1.17
   3,5-diiodo-L-thyronine-beta-D-glucuronoside + H+ + UDP → 3,5-diiodo-L-thyronine + UDP-glucuronate  (cytosol)
   Genes: UGT1A8

7682. (reversible), EC 2.4.1.17
   3,5-diiodo-L-thyronine + UDP-glucuronate → 3,5-diiodo-L-thyronine-beta-D-glucuronoside + H+ + UDP  (cytosol)
   Genes: UGT1A10

7683. MAR06842_EXP_17, EC 2.4.1.17
   3,5-diiodo-L-thyronine-beta-D-glucuronoside + H+ + UDP → 3,5-diiodo-L-thyronine + UDP-glucuronate  (cytosol)
   Genes: UGT1A10

7684. (reversible), EC 2.4.1.17
   3,5-diiodo-L-thyronine + UDP-glucuronate → 3,5-diiodo-L-thyronine-beta-D-glucuronoside + H+ + UDP  (cytosol)
   Genes: UGT1A3

7685. MAR06842_EXP_18, EC 2.4.1.17
   3,5-diiodo-L-thyronine-beta-D-glucuronoside + H+ + UDP → 3,5-diiodo-L-thyronine + UDP-glucuronate  (cytosol)
   Genes: UGT1A3

7686. (reversible), EC 2.4.1.17
   3,5-diiodo-L-thyronine + UDP-glucuronate → 3,5-diiodo-L-thyronine-beta-D-glucuronoside + H+ + UDP  (cytosol)
   Genes: UGT1A7

7687. MAR06842_EXP_19, EC 2.4.1.17
   3,5-diiodo-L-thyronine-beta-D-glucuronoside + H+ + UDP → 3,5-diiodo-L-thyronine + UDP-glucuronate  (cytosol)
   Genes: UGT1A7

7688. (reversible), EC 2.4.1.17
   3,5-diiodo-L-thyronine + UDP-glucuronate → 3,5-diiodo-L-thyronine-beta-D-glucuronoside + H+ + UDP  (cytosol)
   Genes: UGT2A3

7689. MAR06842_EXP_2, EC 2.4.1.17
   3,5-diiodo-L-thyronine-beta-D-glucuronoside + H+ + UDP → 3,5-diiodo-L-thyronine + UDP-glucuronate  (cytosol)
   Genes: UGT2A3

7690. (reversible), EC 2.4.1.17
   3,5-diiodo-L-thyronine + UDP-glucuronate → 3,5-diiodo-L-thyronine-beta-D-glucuronoside + H+ + UDP  (cytosol)
   Genes: UGT1A4

7691. MAR06842_EXP_20, EC 2.4.1.17
   3,5-diiodo-L-thyronine-beta-D-glucuronoside + H+ + UDP → 3,5-diiodo-L-thyronine + UDP-glucuronate  (cytosol)
   Genes: UGT1A4

7692. (reversible), EC 2.4.1.17
   3,5-diiodo-L-thyronine + UDP-glucuronate → 3,5-diiodo-L-thyronine-beta-D-glucuronoside + H+ + UDP  (cytosol)
   Genes: UGT2B28

7693. MAR06842_EXP_3, EC 2.4.1.17
   3,5-diiodo-L-thyronine-beta-D-glucuronoside + H+ + UDP → 3,5-diiodo-L-thyronine + UDP-glucuronate  (cytosol)
   Genes: UGT2B28

7694. (reversible), EC 2.4.1.17
   3,5-diiodo-L-thyronine + UDP-glucuronate → 3,5-diiodo-L-thyronine-beta-D-glucuronoside + H+ + UDP  (cytosol)
   Genes: UGT3A1

7695. MAR06842_EXP_4, EC 2.4.1.17
   3,5-diiodo-L-thyronine-beta-D-glucuronoside + H+ + UDP → 3,5-diiodo-L-thyronine + UDP-glucuronate  (cytosol)
   Genes: UGT3A1

7696. (reversible), EC 2.4.1.17
   3,5-diiodo-L-thyronine + UDP-glucuronate → 3,5-diiodo-L-thyronine-beta-D-glucuronoside + H+ + UDP  (cytosol)
   Genes: UGT2B4

7697. MAR06842_EXP_5, EC 2.4.1.17
   3,5-diiodo-L-thyronine-beta-D-glucuronoside + H+ + UDP → 3,5-diiodo-L-thyronine + UDP-glucuronate  (cytosol)
   Genes: UGT2B4

7698. (reversible), EC 2.4.1.17
   3,5-diiodo-L-thyronine + UDP-glucuronate → 3,5-diiodo-L-thyronine-beta-D-glucuronoside + H+ + UDP  (cytosol)
   Genes: UGT1A6

7699. MAR06842_EXP_6, EC 2.4.1.17
   3,5-diiodo-L-thyronine-beta-D-glucuronoside + H+ + UDP → 3,5-diiodo-L-thyronine + UDP-glucuronate  (cytosol)
   Genes: UGT1A6

7700. (reversible), EC 2.4.1.17
   3,5-diiodo-L-thyronine + UDP-glucuronate → 3,5-diiodo-L-thyronine-beta-D-glucuronoside + H+ + UDP  (cytosol)
   Genes: UGT3A2

7701. MAR06842_EXP_7, EC 2.4.1.17
   3,5-diiodo-L-thyronine-beta-D-glucuronoside + H+ + UDP → 3,5-diiodo-L-thyronine + UDP-glucuronate  (cytosol)
   Genes: UGT3A2

7702. (reversible), EC 2.4.1.17
   3,5-diiodo-L-thyronine + UDP-glucuronate → 3,5-diiodo-L-thyronine-beta-D-glucuronoside + H+ + UDP  (cytosol)
   Genes: UGT2B7

7703. MAR06842_EXP_8, EC 2.4.1.17
   3,5-diiodo-L-thyronine-beta-D-glucuronoside + H+ + UDP → 3,5-diiodo-L-thyronine + UDP-glucuronate  (cytosol)
   Genes: UGT2B7

7704. (reversible), EC 2.4.1.17
   3,5-diiodo-L-thyronine + UDP-glucuronate → 3,5-diiodo-L-thyronine-beta-D-glucuronoside + H+ + UDP  (cytosol)
   Genes: UGT2A1

7705. MAR06842_EXP_9, EC 2.4.1.17
   3,5-diiodo-L-thyronine-beta-D-glucuronoside + H+ + UDP → 3,5-diiodo-L-thyronine + UDP-glucuronate  (cytosol)
   Genes: UGT2A1

7706. MAR06844_EXP_1, EC 2.8.2.-
   3,5-diiodo-L-thyronine + PAPS → 3,5-diiodo-L-thyronine-4-O-sulfate + H+ + PAP  (cytosol)
   Genes: SULT1B1

7707. MAR06845, EC 3.1.6.2
   3,5-diiodo-L-thyronine-4-O-sulfate + H2O → 3,5-diiodo-L-thyronine + H+ + sulfate  (cytosol)
   Genes: STS

7708. MAR06844_EXP_2, EC 2.8.2.-
   3,5-diiodo-L-thyronine + PAPS → 3,5-diiodo-L-thyronine-4-O-sulfate + H+ + PAP  (cytosol)
   Genes: SULT1C2

7709. MAR06848_EXP_1, EC 1.97.1.10
   3,5-diiodo-L-thyronine + NADPH → 3-monoiodo-L-thyronine + iodide + NADP+  (cytosol)
   Genes: DIO2

7710. (reversible), EC 1.97.1.10
   3-monoiodo-L-thyronine + iodide + NADP+ → 3,5-diiodo-L-thyronine + NADPH  (cytosol)
   Genes: DIO2

7711. MAR06848_EXP_2, EC 1.97.1.10
   3,5-diiodo-L-thyronine + NADPH → 3-monoiodo-L-thyronine + iodide + NADP+  (cytosol)
   Genes: DIO1

7712. (reversible), EC 1.97.1.10
   3-monoiodo-L-thyronine + iodide + NADP+ → 3,5-diiodo-L-thyronine + NADPH  (cytosol)
   Genes: DIO1

7713. MAR06850_EXP_1, EC 2.8.2.-
   3-monoiodo-L-thyronine + PAPS → 3-monoiodo-L-thyronine-4-O-sulfate + H+ + PAP  (cytosol)
   Genes: SULT1B1

7714. MAR06851, EC 3.1.6.2
   3-monoiodo-L-thyronine-4-O-sulfate + H2O → 3-monoiodo-L-thyronine + H+ + sulfate  (cytosol)
   Genes: STS

7715. MAR06850_EXP_2, EC 2.8.2.-
   3-monoiodo-L-thyronine + PAPS → 3-monoiodo-L-thyronine-4-O-sulfate + H+ + PAP  (cytosol)
   Genes: SULT1C2

7716. 3,3',5-triiodo-L-thyronine,iodide:acceptor oxidoreductase (iodinating), EC 1.97.1.10
   iodide + NADP+ + triiodothyronine → NADPH + thyroxine  (cytosol)
   Genes: DIO2

7717. 3,3',5-triiodo-L-thyronine,iodide:acceptor oxidoreductase (iodinating) (reversible), EC 1.97.1.10
   NADPH + thyroxine → iodide + NADP+ + triiodothyronine  (cytosol)
   Genes: DIO1

7718. 3,3',5-triiodo-L-thyronine,iodide:acceptor oxidoreductase (iodinating), EC 1.97.1.10
   iodide + NADP+ + triiodothyronine → NADPH + thyroxine  (cytosol)
   Genes: DIO1

7719. iodide:hydrogen-peroxide oxidoreductase, EC 1.11.1.8
   2 H+ + H2O2 + 2 iodide → 2 H2O + iodine  (cytosol)
   Genes: TPO

7720. MAR08543, EC 1.11.1.8
   3-iodo-L-tyrosine + iodine → 3,5-diiodo-L-tyrosine + H+ + iodide  (cytosol)
   Genes: TPO

7721. MAR06796, EC 1.11.1.8
   3,5-diiodo-L-tyrosine + 3-iodo-L-tyrosine + H2O2 → dehydroalanine + 2 H2O + triiodothyronine  (cytosol)
   Genes: TPO

7722. MAR08534_EXP_1, EC 2.8.2.1
   PAPS + triiodothyronine → 3,5,3-triiodothyronine-4-sulfate + H+ + PAP  (cytosol)
   Genes: SULT1A1

7723. MAR06839, EC 3.1.6.2
   3,5,3-triiodothyronine-4-sulfate + H2O → H+ + reverse triiodthyronine + sulfate  (cytosol)
   Genes: STS

7724. (reversible), EC 2.4.1.17
   reverse triiodthyronine + UDP-glucuronate → 3,3,5-triiodo-L-thyronine-beta-D-glucuronoside + H+ + UDP  (cytosol)
   Genes: UGT2B10

7725. MAR06836_EXP_1, EC 2.4.1.17
   3,3,5-triiodo-L-thyronine-beta-D-glucuronoside + H+ + UDP → reverse triiodthyronine + UDP-glucuronate  (cytosol)
   Genes: UGT2B10

7726. (reversible), EC 2.4.1.17
   reverse triiodthyronine + UDP-glucuronate → 3,3,5-triiodo-L-thyronine-beta-D-glucuronoside + H+ + UDP  (cytosol)
   Genes: UGT2B15

7727. MAR06836_EXP_10, EC 2.4.1.17
   3,3,5-triiodo-L-thyronine-beta-D-glucuronoside + H+ + UDP → reverse triiodthyronine + UDP-glucuronate  (cytosol)
   Genes: UGT2B15

7728. (reversible), EC 2.4.1.17
   reverse triiodthyronine + UDP-glucuronate → 3,3,5-triiodo-L-thyronine-beta-D-glucuronoside + H+ + UDP  (cytosol)
   Genes: UGT2B17

7729. MAR06836_EXP_11, EC 2.4.1.17
   3,3,5-triiodo-L-thyronine-beta-D-glucuronoside + H+ + UDP → reverse triiodthyronine + UDP-glucuronate  (cytosol)
   Genes: UGT2B17

7730. (reversible), EC 2.4.1.17
   reverse triiodthyronine + UDP-glucuronate → 3,3,5-triiodo-L-thyronine-beta-D-glucuronoside + H+ + UDP  (cytosol)
   Genes: UGT2B11

7731. MAR06836_EXP_12, EC 2.4.1.17
   3,3,5-triiodo-L-thyronine-beta-D-glucuronoside + H+ + UDP → reverse triiodthyronine + UDP-glucuronate  (cytosol)
   Genes: UGT2B11

7732. (reversible), EC 2.4.1.17
   reverse triiodthyronine + UDP-glucuronate → 3,3,5-triiodo-L-thyronine-beta-D-glucuronoside + H+ + UDP  (cytosol)
   Genes: UGT1A5

7733. MAR06836_EXP_13, EC 2.4.1.17
   3,3,5-triiodo-L-thyronine-beta-D-glucuronoside + H+ + UDP → reverse triiodthyronine + UDP-glucuronate  (cytosol)
   Genes: UGT1A5

7734. (reversible), EC 2.4.1.17
   reverse triiodthyronine + UDP-glucuronate → 3,3,5-triiodo-L-thyronine-beta-D-glucuronoside + H+ + UDP  (cytosol)
   Genes: UGT1A9

7735. MAR06836_EXP_14, EC 2.4.1.17
   3,3,5-triiodo-L-thyronine-beta-D-glucuronoside + H+ + UDP → reverse triiodthyronine + UDP-glucuronate  (cytosol)
   Genes: UGT1A9

7736. (reversible), EC 2.4.1.17
   reverse triiodthyronine + UDP-glucuronate → 3,3,5-triiodo-L-thyronine-beta-D-glucuronoside + H+ + UDP  (cytosol)
   Genes: UGT1A1

7737. MAR06836_EXP_15, EC 2.4.1.17
   3,3,5-triiodo-L-thyronine-beta-D-glucuronoside + H+ + UDP → reverse triiodthyronine + UDP-glucuronate  (cytosol)
   Genes: UGT1A1

7738. (reversible), EC 2.4.1.17
   reverse triiodthyronine + UDP-glucuronate → 3,3,5-triiodo-L-thyronine-beta-D-glucuronoside + H+ + UDP  (cytosol)
   Genes: UGT1A8